A KEGG organism pathway
Organism: Chryseoglobus sp. 28M-23 (Prokaryotes > Bacteria > Actinomycetota > Microcella)
Projected from a reference pathway through KEGG orthologs, so not all of it need apply to this organism.
Only part of this genome's gene assignments is listed here.

Reactions:
- Hydrogen sulfide => L-Cysteine. O-Acetyl-L-serine + Hydrogen sulfide <=> L-Cysteine + Acetate (R00897, EC 2.5.1.47). Catalysed by cysteine synthase: cysK (IE160_11705).

This pathway is Sulfur cycle - Chryseoglobus sp. 28M-23.
KEGG pathway chre01320
Class: Pathway map

Modules complete in this genome:
- Cysteine biosynthesis, serine => cysteine (M00021)
